Achromobacter xylosoxidans GCA_000186185.1 (cristalzucsd/Achromobacter_xylosoxidans): Methionine Metabolism
Organism: Achromobacter xylosoxidans
18 reactions and 20 genes.
The model file names no subsystems; reactions are grouped by the subsystem or pathway that their identifiers have in BiGG, VMH, KEGG or MetaCyc, so a group may be only a fragment of its pathway.

1. Homoserine O-succinyltransferase, EC 2.3.1.46
   L-Homoserine + Succinyl-CoA -> O-Succinyl-L-homoserine + Coenzyme A  (cytoplasm)
   Rhea 22010, 22011; KEGG R01777; MetaNetX MNXR100741

2. O-succinylhomoserine lyase (L-cysteine), EC 2.5.1.48
   L-Cysteine + O-Succinyl-L-homoserine -> H+ + L-Cystathionine + Succinate  (cytoplasm)
   Genes: G_EFV86817__46__1 [EFV86817.1]
   Rhea 20398, 20399; KEGG R03260; MetaNetX MNXR104380

3. Cystathionine b-lyase, EC 4.4.1.8
   L-Cystathionine + H2O -> Ammonium + Pyruvate + L-Homocysteine  (cytoplasm)
   Genes: G_EFV84786__46__1 [EFV84786.1] or G_EFV86337__46__1 [EFV86337.1] or G_EFV87482__46__1 [EFV87482.1] or G_EFV82261__46__1 [EFV82261.1]
   Rhea 13967, 13965; KEGG R01286; MetaNetX MNXR96469

4. Methionine synthase, EC 2.1.1.13
   5-Methyltetrahydrofolate + L-Homocysteine -> H+ + L-Methionine + 5,6,7,8-Tetrahydrofolate  (cytoplasm)
   Genes: G_EFV84855__46__1 [EFV84855.1] or G_EFV84644__46__1 [EFV84644.1] or G_EFV83438__46__1 [EFV83438.1] or G_EFV84379__46__1 [EFV84379.1]
   Rhea 11173, 11175; KEGG R00946; MetaNetX MNXR101481

5. Methionine adenosyltransferase, EC 2.5.1.6
   L-Methionine + ATP + H2O -> Phosphate + S-Adenosyl-L-methionine + Diphosphate  (cytoplasm)
   Genes: G_EFV82071__46__1 [EFV82071.1]
   Rhea 21082, 21081; KEGG R00177; MetaNetX MNXR101407

6. Homocysteine S-methyltransferase, EC 2.1.1.10
   S-Adenosyl-L-methionine + L-Homocysteine -> H+ + L-Methionine + S-Adenosyl-L-homocysteine  (cytoplasm)
   Genes: G_EFV85324__46__1 [EFV85324.1]
   Rhea 21820, 21823; KEGG R00650; MetaNetX MNXR100577

7. S-adenosylhomocysteine nucleosidase, EC 3.2.2.9
   S-Adenosyl-L-homocysteine + H2O -> S-Ribosyl-L-homocysteine + Adenine  (cytoplasm)
   Rhea 17806, 17808; KEGG R00194; MetaNetX MNXR95625

8. S-ribosylhomocysteine cleavage enzyme, EC 4.4.1.21
   S-Ribosyl-L-homocysteine -> 4,5-dihydroxy-2,3-pentanedione + L-Homocysteine  (cytoplasm)
   Rhea 17754, 17753; KEGG R01291; MetaNetX MNXR104026

9. Autoinducer-2 kinase
   4,5-dihydroxy-2,3-pentanedione + ATP -> H+ + ADP + (4S)-4-hydroxy-5-phosphonooxypentane-2,3-dione  (cytoplasm)
   Genes: G_EFV84815__46__1 [EFV84815.1]

10. Phospho-AI-2 isomerase
   (4S)-4-hydroxy-5-phosphonooxypentane-2,3-dione -> 3-hydroxy-5-phosphonooxypentane-2,4-dione  (cytoplasm)

11. 3-hydroxy-2,4-pentadione 5-phosphate thiolase
   3-hydroxy-5-phosphonooxypentane-2,4-dione + Coenzyme A -> Dihydroxyacetone phosphate + Acetyl-CoA  (cytoplasm)

12. L-amino acid N-acyltransferase
   Acetyl-CoA + L-Methionine <-> H+ + N-Acetylmethionine + Coenzyme A  (cytoplasm)
   Genes: G_EFV82779__46__1 [EFV82779.1]

13. 4,5-dihydroxy-2,3-pentanedione cyclization (spontaneous)
   4,5-dihydroxy-2,3-pentanedione -> (2R,4S)-2-methyl-2,4-dihydroxydihydrofuran-3-one  (cytoplasm)
   Genes: none (spontaneous)
   Rhea 35157, 35158; MetaNetX MNXR97442

14. (2R,4S)-2-methyl-2,3,3,4-tetrahydroxytetrahydrofuran synthesis (spontaneous)
   (2R,4S)-2-methyl-2,4-dihydroxydihydrofuran-3-one + H2O -> (2R,4S)-2-methyl-2,3,3,4-tetrahydroxytetrahydrofuran  (cytoplasm)
   Genes: none (spontaneous)
   Rhea 35161, 35162; MetaNetX MNXR101756

15. Methionine oxidation 2 (spontaneous)
   L-Methionine + Hydrogen peroxide -> H2O + L-methionine-R-sulfoxide  (cytoplasm)
   Genes: G_EFV83622__46__1 [EFV83622.1] or G_EFV84869__46__1 [EFV84869.1]
   MetaNetX MNXR138590

16. L-methionine-R-sulfoxide reductase, EC 1.8.4.14
   Reduced thioredoxin + L-methionine-R-sulfoxide -> L-Methionine + Oxidized thioredoxin + H2O  (cytoplasm)
   Genes: G_EFV83066__46__1 [EFV83066.1] or G_EFV83957__46__1 [EFV83957.1] or G_EFV86876__46__1 [EFV86876.1] or (G_EFV83066__46__1 [EFV83066.1] and G_EFV83957__46__1 [EFV83957.1]) or G_EFV83615__46__1 [EFV83615.1]
   KEGG R07608; MetaNetX MNXR138594

17. Methionine oxidation (spontaneous)
   L-Methionine + Hydrogen peroxide -> H2O + L-Methionine Sulfoxide  (cytoplasm)
   Genes: G_EFV86422__46__1 [EFV86422.1]
   MetaNetX MNXR101479

18. L-methionine-S-oxide reductase, EC 1.8.4.14, 1.8.4.13
   Reduced thioredoxin + L-Methionine Sulfoxide -> L-Methionine + Oxidized thioredoxin + H2O  (cytoplasm)
   Genes: G_EFV83066__46__1 [EFV83066.1] or G_EFV83957__46__1 [EFV83957.1] or G_EFV86876__46__1 [EFV86876.1] or (G_EFV83066__46__1 [EFV83066.1] and G_EFV83957__46__1 [EFV83957.1]) or G_EFV83615__46__1 [EFV83615.1]
   KEGG R02025; MetaNetX MNXR101484

Genes: G_EFV82071__46__1, G_EFV84786__46__1, G_EFV86337__46__1, G_EFV87482__46__1, G_EFV82261__46__1, G_EFV86817__46__1, G_EFV84855__46__1, G_EFV84644__46__1, G_EFV83438__46__1, G_EFV84379__46__1, G_EFV83066__46__1, G_EFV83957__46__1, G_EFV86876__46__1, G_EFV83615__46__1, G_EFV83622__46__1, G_EFV84869__46__1, G_EFV84815__46__1, G_EFV82779__46__1, G_EFV85324__46__1, G_EFV86422__46__1